Path2Models BMID000000140660: Arachidonic acid metabolism
Organism: Arcobacter butzleri (strain RM4018)
2 reactions and 3 genes.
The model assigns no subsystems; reactions are grouped by the KEGG pathway of their KEGG reaction, so a group may be only a fragment of its pathway. Arrows are two-way because the pipeline did not curate directions.

1. Phosphatidylcholine 2-acylhydrolase, EC 3.1.1.4
   arachidonate + 1-acylglycerophosphocholine <-> a 1,2-diacyl-sn-glycero-3-phosphocholine + H2O  (intracellular)
   Genes: ABU_RS04310

2. (5-Glutamyl)-peptide:amino-acid 5-glutamyltransferase, EC 2.3.2.2
   H(+) + an L-amino acid + leukotriene C4 <-> 5-L-glutamyl amino acid + leukotriene D4  (intracellular)
   Genes: ggt or MetaCyc_GHWO_959_MONOMER

Genes: ABU_RS04310, ggt, MetaCyc_GHWO_959_MONOMER